modelSCE_EST (edkerk/pcSecYeastSpecies): Reactions with no subsystem (part 33 of 132)
Organism: Saccharomyces cerevisiae S288C
21264 reactions and 874 genes.

6254. YER019W_Survaliancecplx formation of misfoled protein_Yos9p_Hrd3p_Hrd1p_Usa1p_Der1p (YER019W_ERADL_sec_Cue1p_Ubc6p_Ubc7p_Yos9p_Hrd1p_Hrd3p_Der1p_Usa1p_complex)
   YER019W_misf_G4 -> YER019W_misf_G5  (endoplasmic reticulum)

6255. YER019W_cycle_accumulation
   YER019W_misf -> YER019W_misf2  (endoplasmic reticulum)

6256. YER019W cycle accumulation sec acc kar2p complex (YER019W_cycle_accumulation_sec_acc_Kar2p_complex)
   120 H2O + 120 ATP + YER019W_misf2 -> 120 H+ + 120 phosphate + 120 ADP + YER019W_misfolding_acc  (endoplasmic reticulum)

6257. YER019W ERAD sec Dsk2p Rad23p Uba1p complex (YER019W_ERAD7C_sec_Dsk2p_Rad23p_Uba1p_complex)
   YER019W_misf_G6 -> YER019W_misfolding  (cytoplasm)

6258. YER019W_degradation_misfolding_c
   YER019W_misfolding -> YER019W_subunit  (cytoplasm)

6259. r_YER019W_subunit_degradation
   620 H2O + 620 ATP + YER019W_subunit -> 620 H+ + 620 phosphate + 25 L-glutamate + 7 L-methionine + 40 L-alanine + 20 L-glutamine + 620 ADP + 27 L-aspartate + 27 L-glycine + 29 L-arginine + 16 L-asparagine + 39 L-serine + 10 L-cysteine + 16 L-histidine + 32 L-isoleucine + 17 L-proline + 27 L-threonine + 10 L-tryptophan + 18 L-tyrosine + 50 L-leucine + 23 L-lysine + 21 L-phenylalanine + 24 L-valine  (cytoplasm)

6260. YER019W_COPII_TransM_ERGL1B_sec_Sec12p_Sar1p_Sec23p_Sec24p_Bet1p_Bos1p_complex Pre budding complex forming for soluble proteins (YER019W_COPII_TransM_ERGL1B_sec_Sec12p_Sar1p_Sec23p_Sec24p_Bet1p_Bos1p_complex)
   H2O + GTP + YER019W -> H+ + phosphate + GDP + YER019W_COP_coated  (endoplasmic reticulum)

6261. YER019W Mature (YER019W_Mature)
   YER019W -> YER019W_mature  (Golgi)

6262. YER026C ERAD misfold sec Kar2p complex (YER026C_misfold_ERAD_sec_Kar2p_complex)
   7 H2O + 7 ATP + YER026C -> 7 H+ + 7 phosphate + 7 ADP + YER026C_misf  (endoplasmic reticulum)

6263. YER026C_ERAD2B
   YER026C_misf -> YER026C_misf_G1  (endoplasmic reticulum)

6264. YER026C_ER no real function3 (YER026C_ERAD3B)
   YER026C_misf_G1 -> YER026C_misf_G2  (endoplasmic reticulum)

6265. YER026C_ER no real function4 (YER026C_ERAD4B)
   YER026C_misf_G2 -> YER026C_misf_G3  (endoplasmic reticulum)

6266. YER026C_GPImisfoldII (YER026C_ERAD5B)
   YER026C_misf_G3 -> YER026C_misf_G4  (endoplasmic reticulum)

6267. YER026C_Survaliancecplx formation of misfoled protein_Yos9p_Hrd3p_Hrd1p_Usa1p_Der1p (YER026C_ERADL_sec_Cue1p_Ubc6p_Ubc7p_Yos9p_Hrd1p_Hrd3p_Der1p_Usa1p_complex)
   YER026C_misf_G4 -> YER026C_misf_G5  (endoplasmic reticulum)

6268. YER026C_cycle_accumulation
   YER026C_misf -> YER026C_misf2  (endoplasmic reticulum)

6269. YER026C cycle accumulation sec acc kar2p complex (YER026C_cycle_accumulation_sec_acc_Kar2p_complex)
   70 H2O + 70 ATP + YER026C_misf2 -> 70 H+ + 70 phosphate + 70 ADP + YER026C_misfolding_acc  (endoplasmic reticulum)

6270. YER026C ERAD sec Dsk2p Rad23p Uba1p complex (YER026C_ERAD7C_sec_Dsk2p_Rad23p_Uba1p_complex)
   YER026C_misf_G6 -> YER026C_misfolding  (cytoplasm)

6271. YER026C_degradation_misfolding_c
   YER026C_misfolding -> YER026C_subunit  (cytoplasm)

6272. r_YER026C_subunit_degradation
   358 H2O + 358 ATP + YER026C_subunit -> 358 H+ + 358 phosphate + 11 L-glutamate + 12 L-methionine + 19 L-alanine + 7 L-glutamine + 358 ADP + 18 L-aspartate + 19 L-glycine + 14 L-arginine + 9 L-asparagine + 21 L-serine + 5 L-cysteine + 9 L-histidine + 19 L-isoleucine + 14 L-proline + 16 L-threonine + 6 L-tyrosine + 27 L-leucine + 9 L-lysine + 26 L-phenylalanine + 16 L-valine  (cytoplasm)

6273. YER026C_s_COPII_normal_ERGL1A_sec_Sec12p_Sar1p_Sec23p_Sec24p_Erv29p_Bet1p_Bos1p_complex Pre budding complex forming for soluble proteins (YER026C_COPII_normal_ERGL1A_sec_Sec12p_Sar1p_Sec23p_Sec24p_Erv29p_Bet1p_Bos1p_complex)
   H2O + GTP + YER026C -> H+ + phosphate + GDP + YER026C_COP_coated  (endoplasmic reticulum)

6274. YER026C Mature (YER026C_Mature)
   YER026C -> YER026C_mature  (Golgi)

6275. YER026C_mature_GLER3_final demand (YER026C_GLER3_Final_demand)
   YER026C_mature -> YER026C_folding  (endoplasmic reticulum)

6276. YER037W folding into n (YER037W_folding_n)
   YER037W_peptide -> YER037W_folding  (nucleus)

6277. YER037W Misfolding (YER037W_misfold_n)
   YER037W_folding -> YER037W_misfolding  (nucleus)

6278. YER037W Misfolding (YER037W_degradation_misfolding_n)
   YER037W_misfolding -> YER037W_subunit  (nucleus)

6279. YER042W folding into n (YER042W_folding_n)
   YER042W_peptide -> YER042W_folding  (nucleus)

6280. YER042W Misfolding (YER042W_misfold_n)
   YER042W_folding -> YER042W_misfolding  (nucleus)

6281. YER042W Misfolding (YER042W_degradation_misfolding_n)
   YER042W_misfolding -> YER042W_subunit  (nucleus)

6282. YER053C folding into m (YER053C_folding_m)
   YER053C_peptide -> YER053C_folding  (mitochondrion)

6283. YER053C Misfolding (YER053C_misfold_m)
   YER053C_folding -> YER053C_misfolding  (mitochondrion)

6284. YER053C Misfolding (YER053C_degradation_misfolding_m)
   YER053C_misfolding -> YER053C_subunit  (mitochondrion)

6285. YER056C ERAD misfold sec Kar2p complex (YER056C_misfold_ERAD_sec_Kar2p_complex)
   13 H2O + 13 ATP + YER056C -> 13 H+ + 13 phosphate + 13 ADP + YER056C_misf  (endoplasmic reticulum)

6286. YER056C_ERAD2B
   YER056C_misf -> YER056C_misf_G1  (endoplasmic reticulum)

6287. YER056C_ER no real function3 (YER056C_ERAD3B)
   YER056C_misf_G1 -> YER056C_misf_G2  (endoplasmic reticulum)

6288. YER056C_ER no real function4 (YER056C_ERAD4B)
   YER056C_misf_G2 -> YER056C_misf_G3  (endoplasmic reticulum)

6289. YER056C_GPImisfoldII (YER056C_ERAD5B)
   YER056C_misf_G3 -> YER056C_misf_G4  (endoplasmic reticulum)

6290. YER056C_Survaliancecplx formation of misfoled protein_Yos9p_Hrd3p_Hrd1p_Usa1p_Der1p (YER056C_ERADL_sec_Cue1p_Ubc6p_Ubc7p_Yos9p_Hrd1p_Hrd3p_Der1p_Usa1p_complex)
   YER056C_misf_G4 -> YER056C_misf_G5  (endoplasmic reticulum)

6291. YER056C_cycle_accumulation
   YER056C_misf -> YER056C_misf2  (endoplasmic reticulum)

6292. YER056C cycle accumulation sec acc kar2p complex (YER056C_cycle_accumulation_sec_acc_Kar2p_complex)
   130 H2O + 130 ATP + YER056C_misf2 -> 130 H+ + 130 phosphate + 130 ADP + YER056C_misfolding_acc  (endoplasmic reticulum)

6293. YER056C ERAD sec Dsk2p Rad23p Uba1p complex (YER056C_ERAD7C_sec_Dsk2p_Rad23p_Uba1p_complex)
   YER056C_misf_G6 -> YER056C_misfolding  (cytoplasm)

6294. YER056C_degradation_misfolding_c
   YER056C_misfolding -> YER056C_subunit  (cytoplasm)

6295. r_YER056C_subunit_degradation
   692 H2O + 692 ATP + YER056C_subunit -> 692 H+ + 692 phosphate + 24 L-glutamate + 17 L-methionine + 58 L-alanine + 10 L-glutamine + 692 ADP + 15 L-aspartate + 51 L-glycine + 11 L-arginine + 27 L-asparagine + 41 L-serine + 7 L-cysteine + 5 L-histidine + 45 L-isoleucine + 15 L-proline + 26 L-threonine + 15 L-tryptophan + 25 L-tyrosine + 46 L-leucine + 18 L-lysine + 39 L-phenylalanine + 39 L-valine  (cytoplasm)

6296. YER056C_COPII_TransM_ERGL1B_sec_Sec12p_Sar1p_Sec23p_Sec24p_Bet1p_Bos1p_complex Pre budding complex forming for soluble proteins (YER056C_COPII_TransM_ERGL1B_sec_Sec12p_Sar1p_Sec23p_Sec24p_Bet1p_Bos1p_complex)
   H2O + GTP + YER056C -> H+ + phosphate + GDP + YER056C_COP_coated  (endoplasmic reticulum)

6297. YER056C Mature (YER056C_Mature)
   YER056C -> YER056C_mature  (Golgi)

6298. YER060W ERAD misfold sec Kar2p complex (YER060W_misfold_ERAD_sec_Kar2p_complex)
   13 H2O + 13 ATP + YER060W -> 13 H+ + 13 phosphate + 13 ADP + YER060W_misf  (endoplasmic reticulum)

6299. YER060W_ERAD2B
   YER060W_misf -> YER060W_misf_G1  (endoplasmic reticulum)

6300. YER060W_ER no real function3 (YER060W_ERAD3B)
   YER060W_misf_G1 -> YER060W_misf_G2  (endoplasmic reticulum)

6301. YER060W_ER no real function4 (YER060W_ERAD4B)
   YER060W_misf_G2 -> YER060W_misf_G3  (endoplasmic reticulum)

6302. YER060W_GPImisfoldII (YER060W_ERAD5B)
   YER060W_misf_G3 -> YER060W_misf_G4  (endoplasmic reticulum)

6303. YER060W_Survaliancecplx formation of misfoled protein_Yos9p_Hrd3p_Hrd1p_Usa1p_Der1p (YER060W_ERADL_sec_Cue1p_Ubc6p_Ubc7p_Yos9p_Hrd1p_Hrd3p_Der1p_Usa1p_complex)
   YER060W_misf_G4 -> YER060W_misf_G5  (endoplasmic reticulum)

6304. YER060W_cycle_accumulation
   YER060W_misf -> YER060W_misf2  (endoplasmic reticulum)

6305. YER060W cycle accumulation sec acc kar2p complex (YER060W_cycle_accumulation_sec_acc_Kar2p_complex)
   130 H2O + 130 ATP + YER060W_misf2 -> 130 H+ + 130 phosphate + 130 ADP + YER060W_misfolding_acc  (endoplasmic reticulum)

6306. YER060W ERAD sec Dsk2p Rad23p Uba1p complex (YER060W_ERAD7C_sec_Dsk2p_Rad23p_Uba1p_complex)
   YER060W_misf_G6 -> YER060W_misfolding  (cytoplasm)

6307. YER060W_degradation_misfolding_c
   YER060W_misfolding -> YER060W_subunit  (cytoplasm)

6308. r_YER060W_subunit_degradation
   686 H2O + 686 ATP + YER060W_subunit -> 686 H+ + 686 phosphate + 22 L-glutamate + 15 L-methionine + 58 L-alanine + 9 L-glutamine + 686 ADP + 17 L-aspartate + 46 L-glycine + 15 L-arginine + 24 L-asparagine + 34 L-serine + 8 L-cysteine + 7 L-histidine + 43 L-isoleucine + 19 L-proline + 30 L-threonine + 14 L-tryptophan + 28 L-tyrosine + 47 L-leucine + 15 L-lysine + 37 L-phenylalanine + 41 L-valine  (cytoplasm)

6309. YER060W_COPII_TransM_ERGL1B_sec_Sec12p_Sar1p_Sec23p_Sec24p_Bet1p_Bos1p_complex Pre budding complex forming for soluble proteins (YER060W_COPII_TransM_ERGL1B_sec_Sec12p_Sar1p_Sec23p_Sec24p_Bet1p_Bos1p_complex)
   H2O + GTP + YER060W -> H+ + phosphate + GDP + YER060W_COP_coated  (endoplasmic reticulum)

6310. YER060W Mature (YER060W_Mature)
   YER060W -> YER060W_mature  (Golgi)

6311. YER060W A ERAD misfold sec Kar2p complex (YER060W_A_misfold_ERAD_sec_Kar2p_complex)
   13 H2O + 13 ATP + YER060W_A -> 13 H+ + 13 phosphate + 13 ADP + YER060W_A_misf  (endoplasmic reticulum)

6312. YER060W_A_ERAD2B
   YER060W_A_misf -> YER060W_A_misf_G1  (endoplasmic reticulum)

6313. YER060W_A_ER no real function3 (YER060W_A_ERAD3B)
   YER060W_A_misf_G1 -> YER060W_A_misf_G2  (endoplasmic reticulum)

6314. YER060W_A_ER no real function4 (YER060W_A_ERAD4B)
   YER060W_A_misf_G2 -> YER060W_A_misf_G3  (endoplasmic reticulum)

6315. YER060W A GPImisfoldII (YER060W_A_ERAD5B)
   YER060W_A_misf_G3 -> YER060W_A_misf_G4  (endoplasmic reticulum)

6316. YER060W_A_Survaliancecplx formation of misfoled protein_Yos9p_Hrd3p_Hrd1p_Usa1p_Der1p (YER060W_A_ERADL_sec_Cue1p_Ubc6p_Ubc7p_Yos9p_Hrd1p_Hrd3p_Der1p_Usa1p_complex)
   YER060W_A_misf_G4 -> YER060W_A_misf_G5  (endoplasmic reticulum)

6317. YER060W_A_cycle_accumulation
   YER060W_A_misf -> YER060W_A_misf2  (endoplasmic reticulum)

6318. YER060W A cycle accumulation sec acc kar2p complex (YER060W_A_cycle_accumulation_sec_acc_Kar2p_complex)
   130 H2O + 130 ATP + YER060W_A_misf2 -> 130 H+ + 130 phosphate + 130 ADP + YER060W_A_misfolding_acc  (endoplasmic reticulum)

6319. YER060W A ERAD sec Dsk2p Rad23p Uba1p complex (YER060W_A_ERAD7C_sec_Dsk2p_Rad23p_Uba1p_complex)
   YER060W_A_misf_G6 -> YER060W_A_misfolding  (cytoplasm)

6320. YER060W_A_degradation_misfolding_c
   YER060W_A_misfolding -> YER060W_A_subunit  (cytoplasm)

6321. r_YER060W_A_subunit_degradation
   689 H2O + 689 ATP + YER060W_A_subunit -> 689 H+ + 689 phosphate + 21 L-glutamate + 16 L-methionine + 62 L-alanine + 7 L-glutamine + 689 ADP + 18 L-aspartate + 54 L-glycine + 13 L-arginine + 27 L-asparagine + 37 L-serine + 9 L-cysteine + 5 L-histidine + 42 L-isoleucine + 17 L-proline + 23 L-threonine + 14 L-tryptophan + 25 L-tyrosine + 49 L-leucine + 16 L-lysine + 35 L-phenylalanine + 41 L-valine  (cytoplasm)

6322. YER060W_A_COPII_TransM_ERGL1B_sec_Sec12p_Sar1p_Sec23p_Sec24p_Bet1p_Bos1p_complex Pre budding complex forming for soluble proteins (YER060W_A_COPII_TransM_ERGL1B_sec_Sec12p_Sar1p_Sec23p_Sec24p_Bet1p_Bos1p_complex)
   H2O + GTP + YER060W_A -> H+ + phosphate + GDP + YER060W_A_COP_coated  (endoplasmic reticulum)

6323. YER060W_A Mature (YER060W_A_Mature)
   YER060W_A -> YER060W_A_mature  (Golgi)

6324. YER061C folding into m (YER061C_folding_m)
   YER061C_peptide -> YER061C_folding  (mitochondrion)

6325. YER061C Misfolding (YER061C_misfold_m)
   YER061C_folding -> YER061C_misfolding  (mitochondrion)

6326. YER061C Misfolding (YER061C_degradation_misfolding_m)
   YER061C_misfolding -> YER061C_subunit  (mitochondrion)

6327. YER069W folding into m (YER069W_folding_m)
   YER069W_peptide -> YER069W_folding  (mitochondrion)

6328. YER069W Misfolding (YER069W_misfold_m)
   YER069W_folding -> YER069W_misfolding  (mitochondrion)

6329. YER069W Misfolding (YER069W_degradation_misfolding_m)
   YER069W_misfolding -> YER069W_subunit  (mitochondrion)

6330. YER070W_DSB_PDI_BIP_NEFS_complex Formation of folding complex with Kar2ATP and disulfide bond formation (YER070W_DSB_sec_BIP_NEFS_complex)
   22.225 H2O + 22.225 ATP + YER070W -> 22.225 H+ + 22.225 phosphate + 22.225 ADP + YER070W_Kar2ATPcplx  (endoplasmic reticulum)

6331. YER070W DSB ERAD sec Dsk2p Rad23p Uba1p complex (YER070W_ERAD7C_sec_Dsk2p_Rad23p_Uba1p_complex)
   YER070W_DSB_misf_G6 -> YER070W_misfolding  (cytoplasm)

6332. YER070W_degradation_misfolding_c
   YER070W_misfolding -> YER070W_subunit  (cytoplasm)

6333. r_YER070W_subunit_degradation
   1154 H2O + 1154 ATP + YER070W_subunit -> 1154 H+ + 1154 phosphate + 58 L-glutamate + 28 L-methionine + 77 L-alanine + 32 L-glutamine + 1154 ADP + 50 L-aspartate + 50 L-glycine + 42 L-arginine + 43 L-asparagine + 64 L-serine + 14 L-cysteine + 17 L-histidine + 59 L-isoleucine + 43 L-proline + 58 L-threonine + 10 L-tryptophan + 43 L-tyrosine + 69 L-leucine + 53 L-lysine + 31 L-phenylalanine + 48 L-valine  (cytoplasm)

6334. YER070W_DSB Mature (YER070W_Mature)
   YER070W_DSB -> YER070W_DSB_mature  (Golgi)

6335. YER073W folding into m (YER073W_folding_m)
   YER073W_peptide -> YER073W_folding  (mitochondrion)

6336. YER073W Misfolding (YER073W_misfold_m)
   YER073W_folding -> YER073W_misfolding  (mitochondrion)

6337. YER073W Misfolding (YER073W_degradation_misfolding_m)
   YER073W_misfolding -> YER073W_subunit  (mitochondrion)

6338. YER086W folding into m (YER086W_folding_m)
   YER086W_peptide -> YER086W_folding  (mitochondrion)

6339. YER086W Misfolding (YER086W_misfold_m)
   YER086W_folding -> YER086W_misfolding  (mitochondrion)

6340. YER086W Misfolding (YER086W_degradation_misfolding_m)
   YER086W_misfolding -> YER086W_subunit  (mitochondrion)

6341. YER087W folding into m (YER087W_folding_m)
   YER087W_peptide -> YER087W_folding  (mitochondrion)

6342. YER087W Misfolding (YER087W_misfold_m)
   YER087W_folding -> YER087W_misfolding  (mitochondrion)

6343. YER087W Misfolding (YER087W_degradation_misfolding_m)
   YER087W_misfolding -> YER087W_subunit  (mitochondrion)

6344. YER091C ERAD misfold sec Kar2p complex (YER091C_misfold_ERAD_sec_Kar2p_complex)
   19 H2O + 19 ATP + YER091C -> 19 H+ + 19 phosphate + 19 ADP + YER091C_misf  (endoplasmic reticulum)

6345. YER091C_ERAD2B
   YER091C_misf -> YER091C_misf_G1  (endoplasmic reticulum)

6346. YER091C_ER no real function3 (YER091C_ERAD3B)
   YER091C_misf_G1 -> YER091C_misf_G2  (endoplasmic reticulum)

6347. YER091C_ER no real function4 (YER091C_ERAD4B)
   YER091C_misf_G2 -> YER091C_misf_G3  (endoplasmic reticulum)

6348. YER091C_GPImisfoldII (YER091C_ERAD5B)
   YER091C_misf_G3 -> YER091C_misf_G4  (endoplasmic reticulum)

6349. YER091C_Survaliancecplx formation of misfoled protein_Yos9p_Hrd3p_Hrd1p_Usa1p_Der1p (YER091C_ERADL_sec_Cue1p_Ubc6p_Ubc7p_Yos9p_Hrd1p_Hrd3p_Der1p_Usa1p_complex)
   YER091C_misf_G4 -> YER091C_misf_G5  (endoplasmic reticulum)

6350. YER091C_cycle_accumulation
   YER091C_misf -> YER091C_misf2  (endoplasmic reticulum)

6351. YER091C cycle accumulation sec acc kar2p complex (YER091C_cycle_accumulation_sec_acc_Kar2p_complex)
   190 H2O + 190 ATP + YER091C_misf2 -> 190 H+ + 190 phosphate + 190 ADP + YER091C_misfolding_acc  (endoplasmic reticulum)

6352. YER091C ERAD sec Dsk2p Rad23p Uba1p complex (YER091C_ERAD7C_sec_Dsk2p_Rad23p_Uba1p_complex)
   YER091C_misf_G6 -> YER091C_misfolding  (cytoplasm)

6353. YER091C_degradation_misfolding_c
   YER091C_misfolding -> YER091C_subunit  (cytoplasm)

6354. r_YER091C_subunit_degradation
   997 H2O + 997 ATP + YER091C_subunit -> 997 H+ + 997 phosphate + 53 L-glutamate + 10 L-methionine + 65 L-alanine + 30 L-glutamine + 997 ADP + 48 L-aspartate + 42 L-glycine + 33 L-arginine + 34 L-asparagine + 48 L-serine + 3 L-cysteine + 12 L-histidine + 46 L-isoleucine + 38 L-proline + 43 L-threonine + 9 L-tryptophan + 25 L-tyrosine + 69 L-leucine + 61 L-lysine + 38 L-phenylalanine + 61 L-valine  (cytoplasm)

6355. YER091C_s_COPII_normal_ERGL1A_sec_Sec12p_Sar1p_Sec23p_Sec24p_Erv29p_Bet1p_Bos1p_complex Pre budding complex forming for soluble proteins (YER091C_COPII_normal_ERGL1A_sec_Sec12p_Sar1p_Sec23p_Sec24p_Erv29p_Bet1p_Bos1p_complex)
   H2O + GTP + YER091C -> H+ + phosphate + GDP + YER091C_COP_coated  (endoplasmic reticulum)

6356. YER091C Mature (YER091C_Mature)
   YER091C -> YER091C_mature  (Golgi)

6357. YER119C ERAD misfold sec Kar2p complex (YER119C_misfold_ERAD_sec_Kar2p_complex)
   11 H2O + 11 ATP + YER119C -> 11 H+ + 11 phosphate + 11 ADP + YER119C_misf  (endoplasmic reticulum)

6358. YER119C_ERAD2B
   YER119C_misf -> YER119C_misf_G1  (endoplasmic reticulum)

6359. YER119C_ER no real function3 (YER119C_ERAD3B)
   YER119C_misf_G1 -> YER119C_misf_G2  (endoplasmic reticulum)

6360. YER119C_ER no real function4 (YER119C_ERAD4B)
   YER119C_misf_G2 -> YER119C_misf_G3  (endoplasmic reticulum)

6361. YER119C_GPImisfoldII (YER119C_ERAD5B)
   YER119C_misf_G3 -> YER119C_misf_G4  (endoplasmic reticulum)

6362. YER119C_Survaliancecplx formation of misfoled protein_Yos9p_Hrd3p_Hrd1p_Usa1p_Der1p (YER119C_ERADL_sec_Cue1p_Ubc6p_Ubc7p_Yos9p_Hrd1p_Hrd3p_Der1p_Usa1p_complex)
   YER119C_misf_G4 -> YER119C_misf_G5  (endoplasmic reticulum)

6363. YER119C_cycle_accumulation
   YER119C_misf -> YER119C_misf2  (endoplasmic reticulum)

6364. YER119C cycle accumulation sec acc kar2p complex (YER119C_cycle_accumulation_sec_acc_Kar2p_complex)
   110 H2O + 110 ATP + YER119C_misf2 -> 110 H+ + 110 phosphate + 110 ADP + YER119C_misfolding_acc  (endoplasmic reticulum)

6365. YER119C ERAD sec Dsk2p Rad23p Uba1p complex (YER119C_ERAD7C_sec_Dsk2p_Rad23p_Uba1p_complex)
   YER119C_misf_G6 -> YER119C_misfolding  (cytoplasm)

6366. YER119C_degradation_misfolding_c
   YER119C_misfolding -> YER119C_subunit  (cytoplasm)

6367. r_YER119C_subunit_degradation
   555 H2O + 555 ATP + YER119C_subunit -> 555 H+ + 555 phosphate + 13 L-glutamate + 14 L-methionine + 38 L-alanine + 12 L-glutamine + 555 ADP + 8 L-aspartate + 22 L-glycine + 15 L-arginine + 15 L-asparagine + 38 L-serine + 9 L-cysteine + 9 L-histidine + 50 L-isoleucine + 21 L-proline + 20 L-threonine + 3 L-tryptophan + 15 L-tyrosine + 58 L-leucine + 14 L-lysine + 21 L-phenylalanine + 33 L-valine  (cytoplasm)

6368. YER119C_COPII_TransM_ERGL1B_sec_Sec12p_Sar1p_Sec23p_Sec24p_Bet1p_Bos1p_complex Pre budding complex forming for soluble proteins (YER119C_COPII_TransM_ERGL1B_sec_Sec12p_Sar1p_Sec23p_Sec24p_Bet1p_Bos1p_complex)
   H2O + GTP + YER119C -> H+ + phosphate + GDP + YER119C_COP_coated  (endoplasmic reticulum)

6369. YER119C Mature (YER119C_Mature)
   YER119C -> YER119C_mature  (Golgi)

6370. YER141W folding into m (YER141W_folding_m)
   YER141W_peptide -> YER141W_folding  (mitochondrion)

6371. YER141W Misfolding (YER141W_misfold_m)
   YER141W_folding -> YER141W_misfolding  (mitochondrion)

6372. YER141W Misfolding (YER141W_degradation_misfolding_m)
   YER141W_misfolding -> YER141W_subunit  (mitochondrion)

6373. YER152C folding into n (YER152C_folding_n)
   YER152C_peptide -> YER152C_folding  (nucleus)

6374. YER152C Misfolding (YER152C_misfold_n)
   YER152C_folding -> YER152C_misfolding  (nucleus)

6375. YER152C Misfolding (YER152C_degradation_misfolding_n)
   YER152C_misfolding -> YER152C_subunit  (nucleus)

6376. YER163C folding into n (YER163C_folding_n)
   YER163C_peptide -> YER163C_folding  (nucleus)

6377. YER163C Misfolding (YER163C_misfold_n)
   YER163C_folding -> YER163C_misfolding  (nucleus)

6378. YER163C Misfolding (YER163C_degradation_misfolding_n)
   YER163C_misfolding -> YER163C_subunit  (nucleus)

6379. YER170W folding into m (YER170W_folding_m)
   YER170W_peptide -> YER170W_folding  (mitochondrion)

6380. YER170W Misfolding (YER170W_misfold_m)
   YER170W_folding -> YER170W_misfolding  (mitochondrion)

6381. YER170W Misfolding (YER170W_degradation_misfolding_m)
   YER170W_misfolding -> YER170W_subunit  (mitochondrion)

6382. YER174C folding into n (YER174C_folding_n)
   YER174C_peptide -> YER174C_folding  (nucleus)

6383. YER174C Misfolding (YER174C_misfold_n)
   YER174C_folding -> YER174C_misfolding  (nucleus)

6384. YER174C Misfolding (YER174C_degradation_misfolding_n)
   YER174C_misfolding -> YER174C_subunit  (nucleus)

6385. YER178W folding into m (YER178W_folding_m)
   YER178W_peptide -> YER178W_folding  (mitochondrion)

6386. YER178W Misfolding (YER178W_misfold_m)
   YER178W_folding -> YER178W_misfolding  (mitochondrion)

6387. YER178W Misfolding (YER178W_degradation_misfolding_m)
   YER178W_misfolding -> YER178W_subunit  (mitochondrion)

6388. YER183C folding into m (YER183C_folding_m)
   YER183C_peptide -> YER183C_folding  (mitochondrion)

6389. YER183C Misfolding (YER183C_misfold_m)
   YER183C_folding -> YER183C_misfolding  (mitochondrion)

6390. YER183C Misfolding (YER183C_degradation_misfolding_m)
   YER183C_misfolding -> YER183C_subunit  (mitochondrion)

6391. YFL001W folding into n (YFL001W_folding_n)
   YFL001W_peptide -> YFL001W_folding  (nucleus)

6392. YFL001W Misfolding (YFL001W_misfold_n)
   YFL001W_folding -> YFL001W_misfolding  (nucleus)

6393. YFL001W Misfolding (YFL001W_degradation_misfolding_n)
   YFL001W_misfolding -> YFL001W_subunit  (nucleus)

6394. YFL011W_degradation_misfolding_c
   YFL011W_misfolding -> YFL011W_subunit  (cytoplasm)

6395. r_YFL011W_subunit_degradation
   709 H2O + 709 ATP + YFL011W_subunit -> 709 H+ + 709 phosphate + 21 L-glutamate + 19 L-methionine + 32 L-alanine + 15 L-glutamine + 709 ADP + 14 L-aspartate + 53 L-glycine + 25 L-arginine + 15 L-asparagine + 45 L-serine + 12 L-cysteine + 2 L-histidine + 50 L-isoleucine + 20 L-proline + 35 L-threonine + 13 L-tryptophan + 23 L-tyrosine + 41 L-leucine + 23 L-lysine + 41 L-phenylalanine + 48 L-valine  (cytoplasm)

6396. YFL011W M8 GLNG Golgi N linked glycosylation I sec Och1p complex (YFL011W_GLNG_Golgi_N_linked_glycosylation_I_sec_Och1p_complex)
   GDP-alpha-D-mannose + YFL011W_M8 -> GDP + YFL011W_M8_GNG_G1  (Golgi)

6397. YFL011W M8 GLNG Golgi N linked glycosylation II sec MPOLI complex (YFL011W_GLNG_Golgi_N_linked_glycosylation_II_sec_MPOLI_complex)
   9 GDP-alpha-D-mannose + YFL011W_M8_GNG_G1 -> 9 GDP + YFL011W_M8_GNG_G2  (Golgi)

6398. YFL011W M8 GLNG Golgi N linked glycosylation III sec MPoLII complex (YFL011W_GLNG_Golgi_N_linked_glycosylation_III_sec_MPoLII_complex)
   30 GDP-alpha-D-mannose + YFL011W_M8_GNG_G2 -> 30 GDP + YFL011W_M8_GNG_G3  (Golgi)

6399. YFL011W M8 GLNG Golgi N linked glycosylation II sec Mnn1p Mnn2p Mnn5p complex (YFL011W_GLNG_Golgi_N_linked_glycosylation_II_sec_Mnn1p_Mnn2p_Mnn5p_complex)
   GDP-alpha-D-mannose + YFL011W_M8_GNG_G3 -> GDP + YFL011W_M8_GNG_G4  (Golgi)

6400. YFL011W_M8_GNG_G4 Mature (YFL011W_Mature)
   YFL011W_M8_GNG_G4 -> YFL011W_M8_GNG_G4_mature  (Golgi)

6401. YFL017C folding into n (YFL017C_folding_n)
   YFL017C_peptide -> YFL017C_folding  (nucleus)

6402. YFL017C Misfolding (YFL017C_misfold_n)
   YFL017C_folding -> YFL017C_misfolding  (nucleus)

6403. YFL017C Misfolding (YFL017C_degradation_misfolding_n)
   YFL017C_misfolding -> YFL017C_subunit  (nucleus)

6404. YFL018C_DSB_PDI_BIP_NEFS_complex Formation of folding complex with Kar2ATP and disulfide bond formation (YFL018C_DSB_sec_BIP_NEFS_complex)
   12.5 H2O + 12.5 ATP + YFL018C -> 12.5 H+ + 12.5 phosphate + 12.5 ADP + YFL018C_Kar2ATPcplx  (endoplasmic reticulum)

6405. YFL018C DSB ERAD sec Dsk2p Rad23p Uba1p complex (YFL018C_ERAD7C_sec_Dsk2p_Rad23p_Uba1p_complex)
   YFL018C_DSB_misf_G6 -> YFL018C_misfolding  (cytoplasm)

6406. YFL018C_degradation_misfolding_c
   YFL018C_misfolding -> YFL018C_subunit  (cytoplasm)

6407. r_YFL018C_subunit_degradation
   648 H2O + 648 ATP + YFL018C_subunit -> 648 H+ + 648 phosphate + 38 L-glutamate + 10 L-methionine + 45 L-alanine + 13 L-glutamine + 648 ADP + 24 L-aspartate + 48 L-glycine + 17 L-arginine + 25 L-asparagine + 24 L-serine + 5 L-cysteine + 14 L-histidine + 40 L-isoleucine + 15 L-proline + 27 L-threonine + L-tryptophan + 10 L-tyrosine + 37 L-leucine + 47 L-lysine + 17 L-phenylalanine + 43 L-valine  (cytoplasm)

6408. YFL018C_DSB Mature (YFL018C_Mature)
   YFL018C_DSB -> YFL018C_DSB_mature  (Golgi)

6409. YFL030W folding into m (YFL030W_folding_m)
   YFL030W_peptide -> YFL030W_folding  (mitochondrion)

6410. YFL030W Misfolding (YFL030W_misfold_m)
   YFL030W_folding -> YFL030W_misfolding  (mitochondrion)

6411. YFL030W Misfolding (YFL030W_degradation_misfolding_m)
   YFL030W_misfolding -> YFL030W_subunit  (mitochondrion)

6412. YFL054C ERAD misfold sec Kar2p complex (YFL054C_misfold_ERAD_sec_Kar2p_complex)
   16 H2O + 16 ATP + YFL054C -> 16 H+ + 16 phosphate + 16 ADP + YFL054C_misf  (endoplasmic reticulum)

6413. YFL054C_ERAD2B
   YFL054C_misf -> YFL054C_misf_G1  (endoplasmic reticulum)

6414. YFL054C_ER no real function3 (YFL054C_ERAD3B)
   YFL054C_misf_G1 -> YFL054C_misf_G2  (endoplasmic reticulum)

6415. YFL054C_ER no real function4 (YFL054C_ERAD4B)
   YFL054C_misf_G2 -> YFL054C_misf_G3  (endoplasmic reticulum)

6416. YFL054C_GPImisfoldII (YFL054C_ERAD5B)
   YFL054C_misf_G3 -> YFL054C_misf_G4  (endoplasmic reticulum)

6417. YFL054C_Survaliancecplx formation of misfoled protein_Yos9p_Hrd3p_Hrd1p_Usa1p_Der1p (YFL054C_ERADL_sec_Cue1p_Ubc6p_Ubc7p_Yos9p_Hrd1p_Hrd3p_Der1p_Usa1p_complex)
   YFL054C_misf_G4 -> YFL054C_misf_G5  (endoplasmic reticulum)

6418. YFL054C_cycle_accumulation
   YFL054C_misf -> YFL054C_misf2  (endoplasmic reticulum)

6419. YFL054C cycle accumulation sec acc kar2p complex (YFL054C_cycle_accumulation_sec_acc_Kar2p_complex)
   160 H2O + 160 ATP + YFL054C_misf2 -> 160 H+ + 160 phosphate + 160 ADP + YFL054C_misfolding_acc  (endoplasmic reticulum)

6420. YFL054C ERAD sec Dsk2p Rad23p Uba1p complex (YFL054C_ERAD7C_sec_Dsk2p_Rad23p_Uba1p_complex)
   YFL054C_misf_G6 -> YFL054C_misfolding  (cytoplasm)

6421. YFL054C_degradation_misfolding_c
   YFL054C_misfolding -> YFL054C_subunit  (cytoplasm)

6422. r_YFL054C_subunit_degradation
   839 H2O + 839 ATP + YFL054C_subunit -> 839 H+ + 839 phosphate + 36 L-glutamate + 17 L-methionine + 48 L-alanine + 16 L-glutamine + 839 ADP + 29 L-aspartate + 64 L-glycine + 33 L-arginine + 38 L-asparagine + 65 L-serine + 4 L-cysteine + 11 L-histidine + 36 L-isoleucine + 35 L-proline + 41 L-threonine + 13 L-tryptophan + 20 L-tyrosine + 46 L-leucine + 36 L-lysine + 26 L-phenylalanine + 33 L-valine  (cytoplasm)

6423. YFL054C_COPII_TransM_ERGL1B_sec_Sec12p_Sar1p_Sec23p_Sec24p_Bet1p_Bos1p_complex Pre budding complex forming for soluble proteins (YFL054C_COPII_TransM_ERGL1B_sec_Sec12p_Sar1p_Sec23p_Sec24p_Bet1p_Bos1p_complex)
   H2O + GTP + YFL054C -> H+ + phosphate + GDP + YFL054C_COP_coated  (endoplasmic reticulum)

6424. YFL054C Mature (YFL054C_Mature)
   YFL054C -> YFL054C_mature  (Golgi)

6425. YFL055W ERAD misfold sec Kar2p complex (YFL055W_misfold_ERAD_sec_Kar2p_complex)
   14 H2O + 14 ATP + YFL055W -> 14 H+ + 14 phosphate + 14 ADP + YFL055W_misf  (endoplasmic reticulum)

6426. YFL055W_ERAD2B
   YFL055W_misf -> YFL055W_misf_G1  (endoplasmic reticulum)

6427. YFL055W_ER no real function3 (YFL055W_ERAD3B)
   YFL055W_misf_G1 -> YFL055W_misf_G2  (endoplasmic reticulum)

6428. YFL055W_ER no real function4 (YFL055W_ERAD4B)
   YFL055W_misf_G2 -> YFL055W_misf_G3  (endoplasmic reticulum)

6429. YFL055W_GPImisfoldII (YFL055W_ERAD5B)
   YFL055W_misf_G3 -> YFL055W_misf_G4  (endoplasmic reticulum)

6430. YFL055W_Survaliancecplx formation of misfoled protein_Yos9p_Hrd3p_Hrd1p_Usa1p_Der1p (YFL055W_ERADL_sec_Cue1p_Ubc6p_Ubc7p_Yos9p_Hrd1p_Hrd3p_Der1p_Usa1p_complex)
   YFL055W_misf_G4 -> YFL055W_misf_G5  (endoplasmic reticulum)

6431. YFL055W_cycle_accumulation
   YFL055W_misf -> YFL055W_misf2  (endoplasmic reticulum)

6432. YFL055W cycle accumulation sec acc kar2p complex (YFL055W_cycle_accumulation_sec_acc_Kar2p_complex)
   140 H2O + 140 ATP + YFL055W_misf2 -> 140 H+ + 140 phosphate + 140 ADP + YFL055W_misfolding_acc  (endoplasmic reticulum)

6433. YFL055W ERAD sec Dsk2p Rad23p Uba1p complex (YFL055W_ERAD7C_sec_Dsk2p_Rad23p_Uba1p_complex)
   YFL055W_misf_G6 -> YFL055W_misfolding  (cytoplasm)

6434. YFL055W_degradation_misfolding_c
   YFL055W_misfolding -> YFL055W_subunit  (cytoplasm)

6435. r_YFL055W_subunit_degradation
   725 H2O + 725 ATP + YFL055W_subunit -> 725 H+ + 725 phosphate + 21 L-glutamate + 7 L-methionine + 56 L-alanine + 8 L-glutamine + 725 ADP + 20 L-aspartate + 49 L-glycine + 22 L-arginine + 22 L-asparagine + 42 L-serine + 5 L-cysteine + 9 L-histidine + 50 L-isoleucine + 24 L-proline + 25 L-threonine + 12 L-tryptophan + 27 L-tyrosine + 59 L-leucine + 19 L-lysine + 35 L-phenylalanine + 47 L-valine  (cytoplasm)

6436. YFL055W_COPII_TransM_ERGL1B_sec_Sec12p_Sar1p_Sec23p_Sec24p_Bet1p_Bos1p_complex Pre budding complex forming for soluble proteins (YFL055W_COPII_TransM_ERGL1B_sec_Sec12p_Sar1p_Sec23p_Sec24p_Bet1p_Bos1p_complex)
   H2O + GTP + YFL055W -> H+ + phosphate + GDP + YFL055W_COP_coated  (endoplasmic reticulum)

6437. YFL055W Mature (YFL055W_Mature)
   YFL055W -> YFL055W_mature  (Golgi)

6438. YFR019W ERAD misfold sec Kar2p complex (YFR019W_misfold_ERAD_sec_Kar2p_complex)
   57 H2O + 57 ATP + YFR019W -> 57 H+ + 57 phosphate + 57 ADP + YFR019W_misf  (endoplasmic reticulum)

6439. YFR019W_ERAD2B
   YFR019W_misf -> YFR019W_misf_G1  (endoplasmic reticulum)

6440. YFR019W_ER no real function3 (YFR019W_ERAD3B)
   YFR019W_misf_G1 -> YFR019W_misf_G2  (endoplasmic reticulum)

6441. YFR019W_ER no real function4 (YFR019W_ERAD4B)
   YFR019W_misf_G2 -> YFR019W_misf_G3  (endoplasmic reticulum)

6442. YFR019W_GPImisfoldII (YFR019W_ERAD5B)
   YFR019W_misf_G3 -> YFR019W_misf_G4  (endoplasmic reticulum)

6443. YFR019W_Survaliancecplx formation of misfoled protein_Yos9p_Hrd3p_Hrd1p_Usa1p_Der1p (YFR019W_ERADL_sec_Cue1p_Ubc6p_Ubc7p_Yos9p_Hrd1p_Hrd3p_Der1p_Usa1p_complex)
   YFR019W_misf_G4 -> YFR019W_misf_G5  (endoplasmic reticulum)

6444. YFR019W_cycle_accumulation
   YFR019W_misf -> YFR019W_misf2  (endoplasmic reticulum)

6445. YFR019W cycle accumulation sec acc kar2p complex (YFR019W_cycle_accumulation_sec_acc_Kar2p_complex)
   570 H2O + 570 ATP + YFR019W_misf2 -> 570 H+ + 570 phosphate + 570 ADP + YFR019W_misfolding_acc  (endoplasmic reticulum)

6446. YFR019W ERAD sec Dsk2p Rad23p Uba1p complex (YFR019W_ERAD7C_sec_Dsk2p_Rad23p_Uba1p_complex)
   YFR019W_misf_G6 -> YFR019W_misfolding  (cytoplasm)

6447. YFR019W_degradation_misfolding_c
   YFR019W_misfolding -> YFR019W_subunit  (cytoplasm)

6448. r_YFR019W_subunit_degradation
   2961 H2O + 2961 ATP + YFR019W_subunit -> 2961 H+ + 2961 phosphate + 130 L-glutamate + 43 L-methionine + 93 L-alanine + 79 L-glutamine + 2961 ADP + 133 L-aspartate + 88 L-glycine + 106 L-arginine + 184 L-asparagine + 279 L-serine + 26 L-cysteine + 60 L-histidine + 140 L-isoleucine + 106 L-proline + 165 L-threonine + 18 L-tryptophan + 79 L-tyrosine + 190 L-leucine + 174 L-lysine + 83 L-phenylalanine + 103 L-valine  (cytoplasm)

6449. YFR019W_s_COPII_normal_ERGL1A_sec_Sec12p_Sar1p_Sec23p_Sec24p_Erv29p_Bet1p_Bos1p_complex Pre budding complex forming for soluble proteins (YFR019W_COPII_normal_ERGL1A_sec_Sec12p_Sar1p_Sec23p_Sec24p_Erv29p_Bet1p_Bos1p_complex)
   H2O + GTP + YFR019W -> H+ + phosphate + GDP + YFR019W_COP_coated  (endoplasmic reticulum)

6450. YFR019W Mature (YFR019W_Mature)
   YFR019W -> YFR019W_mature  (Golgi)

6451. YFR033C folding into m (YFR033C_folding_m)
   YFR033C_peptide -> YFR033C_folding  (mitochondrion)

6452. YFR033C Misfolding (YFR033C_misfold_m)
   YFR033C_folding -> YFR033C_misfolding  (mitochondrion)

6453. YFR033C Misfolding (YFR033C_degradation_misfolding_m)
   YFR033C_misfolding -> YFR033C_subunit  (mitochondrion)

6454. YGL001C ERAD misfold sec Kar2p complex (YGL001C_misfold_ERAD_sec_Kar2p_complex)
   9 H2O + 9 ATP + YGL001C -> 9 H+ + 9 phosphate + 9 ADP + YGL001C_misf  (endoplasmic reticulum)

6455. YGL001C_ERAD2B
   YGL001C_misf -> YGL001C_misf_G1  (endoplasmic reticulum)

6456. YGL001C_ER no real function3 (YGL001C_ERAD3B)
   YGL001C_misf_G1 -> YGL001C_misf_G2  (endoplasmic reticulum)

6457. YGL001C_ER no real function4 (YGL001C_ERAD4B)
   YGL001C_misf_G2 -> YGL001C_misf_G3  (endoplasmic reticulum)

6458. YGL001C_GPImisfoldII (YGL001C_ERAD5B)
   YGL001C_misf_G3 -> YGL001C_misf_G4  (endoplasmic reticulum)

6459. YGL001C_Survaliancecplx formation of misfoled protein_Yos9p_Hrd3p_Hrd1p_Usa1p_Der1p (YGL001C_ERADL_sec_Cue1p_Ubc6p_Ubc7p_Yos9p_Hrd1p_Hrd3p_Der1p_Usa1p_complex)
   YGL001C_misf_G4 -> YGL001C_misf_G5  (endoplasmic reticulum)

6460. YGL001C_cycle_accumulation
   YGL001C_misf -> YGL001C_misf2  (endoplasmic reticulum)

6461. YGL001C cycle accumulation sec acc kar2p complex (YGL001C_cycle_accumulation_sec_acc_Kar2p_complex)
   90 H2O + 90 ATP + YGL001C_misf2 -> 90 H+ + 90 phosphate + 90 ADP + YGL001C_misfolding_acc  (endoplasmic reticulum)

6462. YGL001C ERAD sec Dsk2p Rad23p Uba1p complex (YGL001C_ERAD7C_sec_Dsk2p_Rad23p_Uba1p_complex)
   YGL001C_misf_G6 -> YGL001C_misfolding  (cytoplasm)

6463. YGL001C_degradation_misfolding_c
   YGL001C_misfolding -> YGL001C_subunit  (cytoplasm)

6464. r_YGL001C_subunit_degradation
   453 H2O + 453 ATP + YGL001C_subunit -> 453 H+ + 453 phosphate + 13 L-glutamate + 9 L-methionine + 27 L-alanine + 10 L-glutamine + 453 ADP + 28 L-aspartate + 26 L-glycine + 11 L-arginine + 20 L-asparagine + 15 L-serine + 5 L-cysteine + 10 L-histidine + 26 L-isoleucine + 19 L-proline + 18 L-threonine + 6 L-tryptophan + 10 L-tyrosine + 26 L-leucine + 26 L-lysine + 16 L-phenylalanine + 29 L-valine  (cytoplasm)

6465. YGL001C_s_COPII_normal_ERGL1A_sec_Sec12p_Sar1p_Sec23p_Sec24p_Erv29p_Bet1p_Bos1p_complex Pre budding complex forming for soluble proteins (YGL001C_COPII_normal_ERGL1A_sec_Sec12p_Sar1p_Sec23p_Sec24p_Erv29p_Bet1p_Bos1p_complex)
   H2O + GTP + YGL001C -> H+ + phosphate + GDP + YGL001C_COP_coated  (endoplasmic reticulum)

6466. YGL001C Mature (YGL001C_Mature)
   YGL001C -> YGL001C_mature  (Golgi)

6467. YGL006W ERAD misfold sec Kar2p complex (YGL006W_misfold_ERAD_sec_Kar2p_complex)
   29 H2O + 29 ATP + YGL006W -> 29 H+ + 29 phosphate + 29 ADP + YGL006W_misf  (endoplasmic reticulum)

6468. YGL006W_ERAD2B
   YGL006W_misf -> YGL006W_misf_G1  (endoplasmic reticulum)

6469. YGL006W_ER no real function3 (YGL006W_ERAD3B)
   YGL006W_misf_G1 -> YGL006W_misf_G2  (endoplasmic reticulum)

6470. YGL006W_ER no real function4 (YGL006W_ERAD4B)
   YGL006W_misf_G2 -> YGL006W_misf_G3  (endoplasmic reticulum)

6471. YGL006W_GPImisfoldII (YGL006W_ERAD5B)
   YGL006W_misf_G3 -> YGL006W_misf_G4  (endoplasmic reticulum)

6472. YGL006W_Survaliancecplx formation of misfoled protein_Yos9p_Hrd3p_Hrd1p_Usa1p_Der1p (YGL006W_ERADL_sec_Cue1p_Ubc6p_Ubc7p_Yos9p_Hrd1p_Hrd3p_Der1p_Usa1p_complex)
   YGL006W_misf_G4 -> YGL006W_misf_G5  (endoplasmic reticulum)

6473. YGL006W_cycle_accumulation
   YGL006W_misf -> YGL006W_misf2  (endoplasmic reticulum)

6474. YGL006W cycle accumulation sec acc kar2p complex (YGL006W_cycle_accumulation_sec_acc_Kar2p_complex)
   290 H2O + 290 ATP + YGL006W_misf2 -> 290 H+ + 290 phosphate + 290 ADP + YGL006W_misfolding_acc  (endoplasmic reticulum)

6475. YGL006W ERAD sec Dsk2p Rad23p Uba1p complex (YGL006W_ERAD7C_sec_Dsk2p_Rad23p_Uba1p_complex)
   YGL006W_misf_G6 -> YGL006W_misfolding  (cytoplasm)

6476. YGL006W_degradation_misfolding_c
   YGL006W_misfolding -> YGL006W_subunit  (cytoplasm)

6477. r_YGL006W_subunit_degradation
   1524 H2O + 1524 ATP + YGL006W_subunit -> 1524 H+ + 1524 phosphate + 64 L-glutamate + 29 L-methionine + 76 L-alanine + 43 L-glutamine + 1524 ADP + 73 L-aspartate + 66 L-glycine + 54 L-arginine + 73 L-asparagine + 102 L-serine + 17 L-cysteine + 13 L-histidine + 80 L-isoleucine + 39 L-proline + 62 L-threonine + 11 L-tryptophan + 25 L-tyrosine + 119 L-leucine + 83 L-lysine + 61 L-phenylalanine + 84 L-valine  (cytoplasm)

6478. YGL006W_COPII_TransM_ERGL1B_sec_Sec12p_Sar1p_Sec23p_Sec24p_Bet1p_Bos1p_complex Pre budding complex forming for soluble proteins (YGL006W_COPII_TransM_ERGL1B_sec_Sec12p_Sar1p_Sec23p_Sec24p_Bet1p_Bos1p_complex)
   H2O + GTP + YGL006W -> H+ + phosphate + GDP + YGL006W_COP_coated  (endoplasmic reticulum)

6479. YGL006W Mature (YGL006W_Mature)
   YGL006W -> YGL006W_mature  (Golgi)

6480. YGL008C ERAD misfold sec Kar2p complex (YGL008C_misfold_ERAD_sec_Kar2p_complex)
   23 H2O + 23 ATP + YGL008C -> 23 H+ + 23 phosphate + 23 ADP + YGL008C_misf  (endoplasmic reticulum)

6481. YGL008C_ERAD2B
   YGL008C_misf -> YGL008C_misf_G1  (endoplasmic reticulum)

6482. YGL008C_ER no real function3 (YGL008C_ERAD3B)
   YGL008C_misf_G1 -> YGL008C_misf_G2  (endoplasmic reticulum)

6483. YGL008C_ER no real function4 (YGL008C_ERAD4B)
   YGL008C_misf_G2 -> YGL008C_misf_G3  (endoplasmic reticulum)

6484. YGL008C_GPImisfoldII (YGL008C_ERAD5B)
   YGL008C_misf_G3 -> YGL008C_misf_G4  (endoplasmic reticulum)

6485. YGL008C_Survaliancecplx formation of misfoled protein_Yos9p_Hrd3p_Hrd1p_Usa1p_Der1p (YGL008C_ERADL_sec_Cue1p_Ubc6p_Ubc7p_Yos9p_Hrd1p_Hrd3p_Der1p_Usa1p_complex)
   YGL008C_misf_G4 -> YGL008C_misf_G5  (endoplasmic reticulum)

6486. YGL008C_cycle_accumulation
   YGL008C_misf -> YGL008C_misf2  (endoplasmic reticulum)

6487. YGL008C cycle accumulation sec acc kar2p complex (YGL008C_cycle_accumulation_sec_acc_Kar2p_complex)
   230 H2O + 230 ATP + YGL008C_misf2 -> 230 H+ + 230 phosphate + 230 ADP + YGL008C_misfolding_acc  (endoplasmic reticulum)

6488. YGL008C ERAD sec Dsk2p Rad23p Uba1p complex (YGL008C_ERAD7C_sec_Dsk2p_Rad23p_Uba1p_complex)
   YGL008C_misf_G6 -> YGL008C_misfolding  (cytoplasm)

6489. YGL008C_degradation_misfolding_c
   YGL008C_misfolding -> YGL008C_subunit  (cytoplasm)